Path2Models BMID000000140730: Novobiocin biosynthesis
Organism: Staphylococcus aureus (strain ED98)
2 reactions and 3 genes.
The model assigns no subsystems; reactions are grouped by the KEGG pathway of their KEGG reaction, so a group may be only a fragment of its pathway. Arrows are two-way because the pipeline did not curate directions.

1. L-tyrosine:2-oxoglutarate aminotransferase (MNXR32524_i), EC 2.6.1.1, 2.6.1.5, 2.6.1.57, 2.6.1.9
   2-oxoglutarate + L-tyrosine zwitterion <=> 3-(4-hydroxyphenyl)pyruvate + L-glutamate  (intracellular)
   Genes: SAAV_0685 or SAAV_2750

2. Prephenate:NAD+ oxidoreductase(decarboxylating) (MNXR4402_i), EC 1.3.1.12, 1.3.1.43, 1.3.1.52
   prephenate + NAD(+) <=> NADH(2-) + CO(2) + 3-(4-hydroxyphenyl)pyruvate  (intracellular)
   Genes: SAAV_1345

Genes: SAAV_0685, SAAV_2750, SAAV_1345